GCA_000165735.1 (dienerlab/2026_strain_course): Escherichia coli serotype O:85/Salmonella enterica serotype O:17 O antigen biosynthesis
Organism: an organism or community that the file does not name
4 reactions and 2 genes.

reaction | equation | compartment | EC | gene rule | PMID
rxn00292_c0: UDP-N-acetyl-D-glucosamine 2-epimerase | H2O + UDP-N-acetylglucosamine → UDP + N-Acetyl-D-mannosamine | cytosol | 5.1.3.14 | - | -
rxn00297_c0: UDP-N-acetyl-D-glucosamine 2-epimerase | UDP-N-acetylglucosamine ⇌ UDP-N-acetyl-D-mannosamine | cytosol | 5.1.3.14 | GL538208_1_694 | -
rxn01953_c0: N-acetyl-D-mannosamine N-acetylmannosaminohydrolase | H2O + UDP-N-acetyl-D-mannosamine → UDP + N-Acetyl-D-mannosamine | cytosol | 5.1.3.14 | GL538208_1_694 | -
rxn08040_c0: UDP-N-acetyl-D-glucosamine:undecaprenyl-phosphate N-acetyl-D-glucosamine phosphotransferase | UDP-N-acetylglucosamine + Undecaprenylphosphate ⇌ UMP + Undecaprenyl diphospho N-acetyl-glucosamine | cytosol | 2.7.8.33 | GL538208_1_695 | -

Genes: GL538208_1_694, GL538208_1_695